RA11 (SystemsBioinformatics/pub-data): dTDP-L-daunosamine biosynthesis
Organism: Pseudomonas putida KT2440
3 reactions and 4 genes.

1. glucose-1-phosphate thymidylyltransferase;dTDP-glucose pyrophosphorylase, EC 2.7.7.24
   alpha-D-glucopyranose 1-phosphate + H+ + dTTP <-> dTDP-alpha-D-glucose + diphosphate  (system)
   Genes: PP_1783

2. dTDP-glucose 4,6-dehydratase;dTDP-glucose-4,6-dehydratase;dTDP-D-glucose 4,6-dehydratase, EC 4.2.1.46
   dTDP-alpha-D-glucose -> dTDP-4-dehydro-6-deoxy-alpha-D-glucopyranose + H2O  (system)
   Genes: PP_1785

3. dTDP-4-dehydrorhamnose 3,5-epimerase;dTDP-4-dehydro-6-deoxy-alpha-D-glucose 3,5-epimerase;dTDP-4-keto-6-deoxyglucose 3,5-epimerase;dTDP-4-dehydro-6-deoxy-glucose-3,5-epimerase, EC 5.1.3.13
   dTDP-4-dehydro-6-deoxy-alpha-D-glucopyranose -> dTDP-4-dehydro-beta-L-rhamnose  (system)
   Genes: PP_0265 or PP_1782

Genes: PP_1783, PP_1785, PP_0265, PP_1782